One subsystem of Shewanella_oneidensis_MR-1_SEED_model (cdanielmachado/carveme_paper), a genome-scale metabolic model of Shewanella oneidensis: 9 reactions and 8 genes.
The model file names no subsystems; reactions are grouped by the subsystem or pathway that their identifiers have in BiGG, VMH, KEGG or MetaCyc, so a group may be only a fragment of its pathway.

1. D ribulose 5 phosphate formate lyase L 3 4 dihydroxybutan 2 one 4 phosphate forming, EC 4.1.99.12
   D-Ribulose5-phosphate -> Formate + H+ + 3-4-dihydroxy-2-butanone4-phosphate  (cytosol_0)
   Genes: (SO2831 or SO3467) and (SO0142 or SO3467)

2. 5 amino 6 D ribitylaminouracil butanedionetransferase, EC 2.5.1.78
   4--1-D-Ribitylamino-5-aminouracil + 3-4-dihydroxy-2-butanone4-phosphate <-> 2 H2O + Phosphate + H+ + 6-7-Dimethyl-8--1-D-ribityllumazine  (cytosol_0)
   Genes: SO3466

3. 6 7 Dimethyl 8 1 D ribityllumazine 6 7 dimethyl 8 1 D ribityllumazine 2 3 butanediyltransferase, EC 2.5.1.9
   H+ + 2 6-7-Dimethyl-8--1-D-ribityllumazine -> Riboflavin + 4--1-D-Ribitylamino-5-aminouracil  (cytosol_0)
   Genes: SO2296 or SO3468

4. ATP:riboflavin 5'-phosphotransferase, EC 2.7.1.26
   ATP + Riboflavin <-> ADP + FMN + H+  (cytosol_0)
   Genes: SO3533 and SO3533

5. ATP:FMN adenylyltransferase, EC 2.7.7.2
   ATP + FMN -> PPi + FAD  (cytosol_0)
   Genes: SO3533 and SO3533

6. GTP 7 8 8 9 dihydrolase diphosphate forming, EC 3.5.4.25
   3 H2O + GTP -> PPi + Formate + 3 H+ + 2,5-Diamino-6-(5'-phosphoribosylamino)-4-pyrimidineone  (cytosol_0)
   Genes: SO2831 or SO3467

7. 2 5 Diamino 6 hydroxy 4 5 phosphoribosylamino pyrimidine 2 aminohydrolase, EC 3.5.4.26
   H2O + H+ + 2,5-Diamino-6-(5'-phosphoribosylamino)-4-pyrimidineone -> NH3 + 5-Amino-6--5-phosphoribosylaminouracil  (cytosol_0)
   Genes: SO3469 and SO3469

8. 5-amino-6-(5-phosphoribitylamino)uracil:NADP+ 1'-oxidoreductase, EC 1.1.1.193
   NADP + 5-Amino-6--5-phosphoribitylaminouracil <-> NADPH + H+ + 5-Amino-6--5-phosphoribosylaminouracil  (cytosol_0)
   Genes: SO3469 or SO3469

9. pyrimidine phosphatase, EC 3.1.3.-, 3.1.3.104
   H2O + 5-Amino-6--5-phosphoribitylaminouracil -> Phosphate + 4--1-D-Ribitylamino-5-aminouracil  (cytosol_0)
   Genes: unknown gene

Subsystem: Riboflavin metabolism